One subsystem of 657310.3 (emmamglass/PATHGENN), a genome-scale metabolic model of Enterococcus faecalis: 4 reactions and 5 genes.
The model file names no subsystems; reactions are grouped by the subsystem or pathway that their identifiers have in BiGG, VMH, KEGG or MetaCyc, so a group may be only a fragment of its pathway.
Identifiers like efn:DENG_01791 are KEGG genes, often of other species, which seem to stand in for this genome's matching genes.

- Phosphate + Acetyl-CoA ⇌ Acetylphosphate + CoA in the cytosol. Acetyl-Coa:Phosphate Acetyltransferase (EC 2.3.1.8), encoded by efn:DENG_01791 or rtg:NCTC13098_06494 or efa:EF0949.
- ATP + Acetate ⇌ ADP + Acetylphosphate in the cytosol. Acetate Kinase (Ec:2.7.2.1) (EC 2.7.2.15), encoded by achr:C2U31_11105.
- H+ + 3-Sulfinoalanine → Hypotaurine + CO2 in the cytosol. 3-Sulfino-L-alanine carboxy-lyase (EC 4.1.1.15, 4.1.1.29), encoded by dalk:DSCA_19510.
- H+ + L-Cysteate → CO2 + Taurine in the cytosol. 3-Sulfo-L-Alanine Carboxy-Lyase (Taurine-Forming) (EC 4.1.1.-, 4.1.1.15, 4.1.1.29), encoded by dalk:DSCA_19510.

Genes: efn:DENG_01791, rtg:NCTC13098_06494, efa:EF0949, achr:C2U31_11105, dalk:DSCA_19510

Subsystem: Taurine and hypotaurine metabolism